One subsystem of 1563.0 (lanl/friendlyNets), a genome-scale metabolic model of Desulfosporosinus orientis: 7 reactions and 11 genes.
The model file names no subsystems; reactions are grouped by the subsystem or pathway that their identifiers have in BiGG, VMH, KEGG or MetaCyc, so a group may be only a fragment of its pathway.

- Glycerophosphocholine + H2O => Choline + H+ + Glycerol-3-phosphate in the cytosol. sn-Glycero-3-phosphocholine glycerophosphohydrolase (EC 3.1.4.2, 3.1.4.46), encoded by AET70841.1.
- NADP + Glycerol-3-phosphate <=> NADPH + H+ + Glycerone-phosphate in the cytosol. sn-Glycerol-3-phosphate:NADP+ 2-oxidoreductase (EC 1.1.1.94), encoded by AET66831.1.
- NAD + Glycerol-3-phosphate <=> NADH + H+ + Glycerone-phosphate in the cytosol. sn-Glycerol-3-phosphate:NAD+ 2-oxidoreductase (EC 1.1.1.8, 1.1.1.94), encoded by AET66831.1.
- FAD + H+ + Glycerol-3-phosphate <=> Glycerone-phosphate + FADH2 in the cytosol. sn-Glycerol-3-phosphate:(acceptor) 2-oxidoreductase (EC 1.1.5.3, 1.1.99.5), encoded by AET70838.1 or AET70839.1 or AET67195.1.
- CTP + Glycerol-3-phosphate => PPi + CDPglycerol in the cytosol. CTP:sn-glycerol-3-phosphate cytidylyltransferase (EC 2.7.7.39), no gene assigned.
- H2O + Glycerophosphoethanolamine => H+ + Glycerol-3-phosphate + Aminoethanol in the cytosol. sn-Glycero-3-phosphoethanolamine glycerophosphohydrolase (EC 3.1.4.2, 3.1.4.46), encoded by AET70841.1.
- Aminoethanol => Acetaldehyde + NH3 in the cytosol. ethanolamine ammonia-lyase (acetaldehyde-forming) (EC 4.3.1.7), encoded by AET67288.1 or AET67533.1 or AET67535.1 or AET67287.1 or AET67286.1 or AET67534.1.

Subsystem: Glycerophospholipid metabolism